Tetrahydrobiopterin metabolism in Pseudomonas stutzeri TS44
Subsystem of AGORA2 Pseudomonas stutzeri TS44, a genome-scale metabolic model of Pseudomonas stutzeri TS44, version 2.01. It holds 4 reactions and 5 genes.
Reactions are grouped by the subsystem they have in other AGORA2 strains.

1. GTP Cyclohydrolase I (GTPCI), EC 3.5.4.16
   GTP + H2O → 7,8-dihydroneopterin 3-triphosphate(4-) + Formate + H+  (cytoplasm)
   Genes: 477228.3.2149_1.peg or 477228.3.2714_1.peg or 477228.3.3219_2.peg
   Rhea 17476; KEGG R00424; MetaNetX MNXR100453

2. Tetrahydrobiopterin-4A-Carbinolamine Dehydratase (THBPT4ACAMDASE)
   4a-hydroxytetrahydrobiopterin → 6,7-dihydrobiopterin + H2O  (cytoplasm)
   Genes: YO5_RS07420
   MetaNetX MNXR104802

3. 6, 7-Dihydropteridine Reductase (DHPR), EC 1.5.1.34
   6,7-dihydrobiopterin + H+ + NADH → NAD+ + 5,6,7,8-tetrahydrobiopterin  (cytoplasm)
   Genes: YO5_RS03190
   MetaNetX MNXR97436

4. NADPH:6, 7-Dihydropteridine Oxidoreductase Ec:1.5.1.34 (r0398)
   6,7-dihydrobiopterin + H+ + NADPH → NADP+ + 5,6,7,8-tetrahydrobiopterin  (cytoplasm)
   Genes: YO5_RS03190
   MetaNetX MNXR105334